Glycolysis / Gluconeogenesis in Plasmodium berghei ANKA
Subsystem of Plasmodium berghei ANKA_GCF_900002375.2.faa (wupeng1998/PEAR), a genome-scale metabolic model of Plasmodium berghei ANKA. It holds 14 reactions and 17 genes.
The model file names no subsystems; reactions are grouped by the subsystem or pathway that their identifiers have in BiGG, VMH, KEGG or MetaCyc, so a group may be only a fragment of its pathway.

reaction | equation | compartment | EC | gene rule | PMID
ENO: Enolase | D-Glycerate 2-phosphate <-> H2O + Phosphoenolpyruvate | cytosol | 4.2.1.11 | XP_034422821.1 | -
PYK: Pyruvate kinase | ADP + H+ + Phosphoenolpyruvate -> ATP + Pyruvate | cytosol | 2.7.1.40 | XP_034422463.1 | -
LDH_L: L-lactate dehydrogenase | L-Lactate + NAD+ <-> H+ + NADH + Pyruvate | cytosol | 1.1.1.27 | XP_034422383.1 or XP_034423557.1 or XP_034423560.1 | -
G6PI3: Glucose 6 phosphate isomerase | Beta D glucose 6 phosphate <-> D-Fructose 6-phosphate | cytosol | 5.3.1.9 | XP_034421888.1 | -
PFK: Phosphofructokinase | ATP + D-Fructose 6-phosphate -> ADP + D-Fructose 1,6-bisphosphate + H+ | cytosol | 2.7.1.11 | XP_034421136.1 or XP_034421550.1 | -
FBA: Fructose-bisphosphate aldolase | D-Fructose 1,6-bisphosphate <-> Dihydroxyacetone phosphate + Glyceraldehyde 3-phosphate | cytosol | 4.1.2.13 | XP_034423239.1 | -
TPI: Triose-phosphate isomerase | Dihydroxyacetone phosphate <-> Glyceraldehyde 3-phosphate | cytosol | 5.3.1.1 | XP_034421035.1 or XP_034423191.1 | -
GAPD: Glyceraldehyde-3-phosphate dehydrogenase | Glyceraldehyde 3-phosphate + NAD+ + Phosphate <-> 3-Phospho-D-glyceroyl phosphate + H+ + NADH | cytosol | 1.2.1.12, 1.2.1.59 | XP_034423416.1 | -
PGK: Phosphoglycerate kinase | 3-Phospho-D-glycerate + ATP <-> 3-Phospho-D-glyceroyl phosphate + ADP | cytosol | 2.7.2.3 | XP_034421206.1 | -
FBP: Fructose-bisphosphatase | D-Fructose 1,6-bisphosphate + H2O -> D-Fructose 6-phosphate + Phosphate | cytosol | 3.1.3.11 | XP_034420900.1 | -
PGI: Glucose-6-phosphate isomerase | D-Glucose 6-phosphate <-> D-Fructose 6-phosphate | cytosol | 5.3.1.9 | XP_034421888.1 | -
PGM: Phosphoglycerate mutase | D-Glycerate 2-phosphate <-> 3-Phospho-D-glycerate | cytosol | 5.4.2.1, 5.4.2.11, 5.4.2.12 | XP_034420900.1 or XP_034421631.1 | -
G6PP: Glucose-6-phosphate phosphatase | D-Glucose 6-phosphate + H2O -> D-Glucose + Phosphate | cytosol | 3.1.3.58, 3.1.3.9 | XP_034424035.1 | -
HEX1: Hexokinase (D-glucose:ATP) | ATP + D-Glucose -> ADP + D-Glucose 6-phosphate + H+ | cytosol | 2.7.1.1, 2.7.1.2 | XP_034422436.1 | -

Genes: XP_034422821.1, XP_034423239.1, XP_034420900.1, XP_034421888.1, XP_034424035.1, XP_034423416.1, XP_034422436.1, XP_034422383.1, XP_034423557.1, XP_034423560.1, XP_034421136.1, XP_034421550.1, XP_034421206.1, XP_034421631.1, XP_034422463.1, XP_034421035.1, XP_034423191.1